EMBL GEMs Pyramidobacter piscolens W5455: Exchange and demand reactions
Organism: Pyramidobacter piscolens W5455
115 reactions.

Boundary reactions, extracellular space, both ways: H2O; H+; 2-Phosphoglycolate; L-Leucine; 3-Methylbutanoic acid; L-alanine-D-glutamate-meso-2,6-diaminoheptanedioate; L-Alanine; Chloride; L-alanine-D-glutamate-meso-2,6-diaminoheptanedioate-D-alanine; 4-Aminobutanoate; Acetoacetate; Acetaldehyde; Choline; Phosphate; Riboflavin; R Acetoin; Ammonium; Adenine; L-Malate; D-Alanyl-D-alanine; L-Asparagine; D-Alanine; L-Glutamine; Glycine; L-Threonine; L-Arginine; Allantoin; Cys-Gly; N-Acetyl-D-glucosamine(anhydrous)N-Acetylmuramic acid; Fe3+; L-Lysine; Ornithine; L-Aspartate; Potassium; L-Proline; Beta-Alanine; Butyrate (n-C4:0); Benzoate; Calcium; 1,5-Diaminopentane; Citrate; Magnesium; Mn2+; Co2+; Zinc; Succinate; Formate; Cold adapted KDO(2)-lipid (A); CO2; Cytosine; Cu2+; O2; L-Cystathionine; L-Glutamate; Decanoate (n-C10:0); Deoxycytidine; Dodecanoate (n-C12:0); 2-Dehydro-3-deoxy-D-gluconate; D-Lactate; D-Serine; Phosphoethanolamine KDO(2)-lipid (A); D-Galacturonate; Hexadecanoate (n-C16:0); Hexadecenoate (n-C16:1); Octadecenoate (n-C18:1); Tetradecanoate (n-C14:0); Formaldehyde; Fe2+; Enterochelin; Fe-enterobactin; Folate; D-Fructose; Fumarate; Sn-Glycero-3-phosphoethanolamine; D Galactarate; D-Galactarate; Galactitol; Reduced glutathione; Glycerol 3-phosphate; Glycine betaine; Glycolate; 4-Amino-4-deoxy-L-arabinose modified core oligosaccharide lipid A (G. metallireducens, variant 1); Guanine; Hydrogen sulfide; Protoheme; L-Histidine; Hypoxanthine; Indole 3 acetaldehyde; L-Isoleucine; KDO(2)-lipid IV(A); L-Lactate; L-Methionine; Undecaprenyl diphosphate; Methanesulfonate; Nicotinate; Nitrite; UMP; Nitrate; Undecaprenyl diphosphate galactose-rhamnose-mannose-abequose-acetyl; Octanoate (n-C8:0); (R)-Pantothenate; Putrescine; Sulfate; Urate; L-Tryptophan; L-Valine; Spermidine; D-Ribose; Shikimate; Sulfur; Tetradecenoate (n-C14:1); Undecaprenyl phosphate; Uracil; Xanthine.
Boundary reactions, cytosol, leaves the system: 4-Hydroxy-benzyl alcohol.